lane122s000518_bin.1.p (franciscozorrilla/soil_auxo): Carbohydrates and related molecules
Organism: an organism or community that the file does not name
14 reactions and 8 genes.
The model file names no subsystems; reactions are grouped by the subsystem or pathway that their identifiers have in BiGG, VMH, KEGG or MetaCyc, so a group may be only a fragment of its pathway.

reaction | equation | compartment | EC | gene rule | PMID
Aldehyde dehydrogenase  propanal  NAD | H2O + NAD+ + Propanal → 2 H+ + NADH + Propionate (n-C3:0) | cytosol | - | NODE_15_length_143756_cov_121_829537_119 | -
Aldehyde dehydrogenase  aminoacetaldehyde  NAD | Aminoacetaldehyde C2H5NO + H2O + NAD+ → Glycine + 2 H+ + NADH | cytosol | - | NODE_15_length_143756_cov_121_829537_119 | -
Aldehyde dehydrogenase  pentanal  NAD | H2O + NAD+ + Pentanal → 2 H+ + NADH + Pentanoate | cytosol | 1.2.1.19, 1.2.1.24, 1.2.1.3 | NODE_15_length_143756_cov_121_829537_119 | -
Aldehyde dehydrogenase  hexanal  NAD | H2O + Hexanal + NAD+ → 2 H+ + Hexanoate (n-C6:0) + NADH | cytosol | 1.2.1.3, 1.2.1.36, 1.2.1.48, 1.2.1.5 | NODE_15_length_143756_cov_121_829537_119 | -
Arabinose reductase | L-Arabinose + H+ + NADPH ⇌ L Arabinitol + NADP+ | cytosol | 1.1.1.2, 1.1.1.21 | NODE_2_length_408320_cov_140_711564_301 | -
Beta glucosidase  cellobiose | Cellobiose + H2O → 2 D-Glucose | extracellular space | 3.2.1.21, 3.2.1.74 | NODE_2_length_408320_cov_140_711564_42 | -
Beta glucosidase  methyl alpha D glucoside | H2O + Alpha Methyl D glucoside → D-Glucose + Methanol | extracellular space | 3.2.1.21 | NODE_2_length_408320_cov_140_711564_42 | -
Beta glucosidase | H2O + Beta Methylglucoside → D-Glucose + Methanol | extracellular space | 3.2.1.21 | NODE_2_length_408320_cov_140_711564_42 | -
Glucarate dehydratase | D-Glucarate → 5 Dehydro 4 deoxy D glucarate + H2O | cytosol | 4.2.1.40 | - | -
5 dehydro 4 deoxyglucarate dehydratase | 5 Dehydro 4 deoxy D glucarate + H+ → 2 5 Dioxopentanoate + CO2 + H2O | cytosol | - | NODE_4_length_202668_cov_128_744786_29 | -
Inositol catabolic reactions  lumped | 2-Inosose + ATP → ADP + Dihydroxyacetone phosphate + 2 H+ + Malonate semialdehyde | cytosol | - | - | -
Alpha N arabinofuranosidase | Alpha L Arabinan + 3 H2O → 3 L-Arabinose | extracellular space | - | NODE_10_length_183743_cov_134_792825_147 or NODE_18_length_115618_cov_124_087675_60 | -
Maltodextrin glucosidase  dextrin | Dextrin + 2 H2O → 2 D-Glucose | cytosol | - | NODE_15_length_143756_cov_121_829537_84 | -
B phosphoglucomutase | Beta D glucose 6 phosphate ⇌ Beta D Glucose 1 phosphate | cytosol | 5.4.2.6 | NODE_1_length_588375_cov_128_804852_200 | -